One subsystem of AAA044N04_SEED_model (celawson87/reverseEcology), a genome-scale metabolic model of an organism or community that the file does not name: 3 reactions and 3 genes.
The model file names no subsystems; reactions are grouped by the subsystem or pathway that their identifiers have in BiGG, VMH, KEGG or MetaCyc, so a group may be only a fragment of its pathway.

1. S-(2-Hydroxyacyl)glutathione hydrolase, EC 3.1.2.6
   H2O + (R)-S-Lactoylglutathione → H+ + GSH + D-Lactate  (cytosol_0)
   Genes: kb|g.261675.CDS.457

2. (S)-Malate:NADP+ oxidoreductase(oxaloacetate-decarboxylating), EC 4.1.1.3
   L-Malate + NADP → Pyruvate + CO2 + NADPH  (cytosol_0)
   Genes: kb|g.261675.CDS.554

3. Orthophosphate:oxaloacetate carboxyl-lyase (phosphorylating), EC 4.1.1.31
   2 H+ + Oxaloacetate + Phosphate ⇌ H2O + CO2 + Phosphoenolpyruvate  (cytosol_0)
   Genes: kb|g.261675.CDS.785

Subsystem: Pyruvate metabolism